AGORA 1.03 Clostridium sp M62/1: Folate metabolism
Organism: Clostridium sp M62/1
14 reactions and 9 genes.

1. Meso-diaminopimelate D-dehydrogenase (DAPMDH)
   meso-2,6-Diaminoheptanedioate + H2O + NADP+ <=> H+ + L-2-Amino-6-oxopimelate + NADPH + Ammonium  (cytosol)
   Genes: 411486.3.peg.2920

2. dihydrofolate synthase (DHFS), EC 6.3.2.12, 6.3.2.17
   ATP + Dihydropteroate + L-glutamate(1-) => ADP + 7,8-Dihydrofolate + H+ + phosphate  (cytosol)
   Genes: 411486.3.peg.2906

3. dihydrofolate reductase (DHFOR2)
   7,8-Dihydrofolate + NADP+ <=> Folate + NADPH  (cytosol)
   Genes: 411486.3.peg.719

4. Dihydrofolate Reductase (DHFR), EC 1.5.1.3
   7,8-Dihydrofolate + H+ + NADPH <=> NADP+ + 5,6,7,8-Tetrahydrofolate  (cytosol)
   Genes: 411486.3.peg.719

5. TetrahydrofolateL-glutamate gamma-ligase (ADP-forming) (FPGS_tm), EC 6.3.2.17
   ATP + L-glutamate(1-) + 5,6,7,8-Tetrahydrofolate => ADP + H+ + phosphate + Tetrahydrofolyl-[Glu](2)  (cytosol)
   Genes: 411486.3.peg.2906

6. Formate-Tetrahydrofolate Ligase (FTHFL)
   ATP + Formate + 5,6,7,8-Tetrahydrofolate => 10-Formyltetrahydrofolate + ADP + phosphate  (cytosol)
   Genes: 411486.3.peg.3023

7. Folylpolyglutamate Synthetase (10Fthf) (FPGS7)
   10-Formyltetrahydrofolate + ATP + 4 L-glutamate(1-) => 10-formyltetrahydrofolate-[Glu](5) + ADP + 3 H2O + H+ + phosphate  (cytosol)
   Genes: 411486.3.peg.2906

8. Methenyltetrahydrofolate Cyclohydrolase (MTHFC), EC 1.5.1.15, 3.5.4.9
   H2O + 5,10-Methenyltetrahydrofolate <=> 10-Formyltetrahydrofolate + H+  (cytosol)
   Genes: 411486.3.peg.3023 or 411486.3.peg.574

9. Glutamate formiminotransferase (EC 2.1.2.5) @ Glutamate formyltransferase (GLUFORT)
   5-Formiminotetrahydrofolate + L-glutamate(1-) <=> N-Formimidoyl-L-glutamate + H+ + 5,6,7,8-Tetrahydrofolate  (cytosol)
   Genes: 411486.3.peg.3025

10. Formiminotetrahydrofolate Cyclodeaminase (Ec 4.3.1.4) (FORTHFC)
   5-Formiminotetrahydrofolate + 2 H+ <=> 5,10-Methenyltetrahydrofolate + Ammonium  (cytosol)
   Genes: 411486.3.peg.3024

11. Methylenetetrahydrofolate Dehydrogenase (NADP) (MTHFD), EC 1.5.1.5
   5,10-Methylenetetrahydrofolate + NADP+ <=> 5,10-Methenyltetrahydrofolate + NADPH  (cytosol)
   Genes: 411486.3.peg.574

12. 5-Formethyltetrahydrofolate Cyclo-Ligase (FTHFCL), EC 6.3.3.2
   5-formyltetrahydrofolate(2-) + ATP => ADP + 5,10-Methenyltetrahydrofolate + phosphate  (cytosol)
   Genes: 411486.3.peg.77

13. methylenetetrahydrofolate reductase NADPH2 (METFR)
   5-Methyltetrahydrofolate + NADP+ <=> 2 H+ + 5,10-Methylenetetrahydrofolate + NADPH  (cytosol)
   Genes: 411486.3.peg.2507

14. 5-Methyltetrahydrofolate:NAD+ Oxidoreductase / Ec:1.5.1.20 (r0792)
   5-Methyltetrahydrofolate + NAD+ <=> 2 H+ + 5,10-Methylenetetrahydrofolate + NADH  (cytosol)
   Genes: 411486.3.peg.2507

Genes: 411486.3.peg.2920, 411486.3.peg.719, 411486.3.peg.2906, 411486.3.peg.3024, 411486.3.peg.77, 411486.3.peg.3023, 411486.3.peg.3025, 411486.3.peg.2507, 411486.3.peg.574